Glycerolipid metabolism in Chlamydia psittaci 01DC12
Subsystem of Path2Models BMID000000142128, a genome-scale metabolic model of Chlamydia psittaci 01DC12. It holds 2 reactions and 4 genes.
The model assigns no subsystems; reactions are grouped by the KEGG pathway of their KEGG reaction, so a group may be only a fragment of its pathway. Arrows are two-way because the pipeline did not curate directions.

reaction | equation | compartment | EC | gene rule | PMID
acyl-CoA:1-acyl-sn-glycerol-3-phosphate 2-O-acyltransferase | a 1,2-diacylglycerol-3-phosphate + CoA ⇌ 1-acyl-sn-glycerol 3-phosphate + acyl-CoA | intracellular | 2.3.1.51 | BN356_1811 or BN356_8321 | -
acyl-CoA:sn-glycerol-3-phosphate 1-O-acyltransferase | CoA + 1-acyl-sn-glycerol 3-phosphate ⇌ acyl-CoA + sn-glycerol 3-phosphate(2-) | intracellular | 2.3.1.15 | BN356_7951 or BN356_7991 | -